KBase model GCF_000195995.1: Sulfur metabolism
Organism: Salmonella enterica subsp. enterica serovar Typhi str. CT18
4 reactions and 4 genes.
The model file names no subsystems; reactions are grouped by the subsystem or pathway that their identifiers have in BiGG, VMH, KEGG or MetaCyc, so a group may be only a fragment of its pathway.

reaction | equation | compartment | EC | gene rule | PMID
rxn05256_c0: AMP,sulfite:thioredoxin-disulfide oxidoreductase(adenosine-5'-phosphosulfate-forming) | APS + trdrd → AMP + H+ + Sulfite + trdox | cytosol | 1.8.4.10 | STY3074 | -
rxn01416_c0: thiosulfate:cyanide sulfurtranserase | HCN + H2S2O3 ⇌ H+ + Sulfite + Thiocyanate | cytosol | 2.8.1.1 | STY4278 | -
rxn00623_c0: hydrogen-sulfide:NADP+ oxidoreductase | 3 H2O + 3 NADP + H2S ⇌ 3 NADPH + 3 H+ + Sulfite | cytosol | 1.8.1.2, 1.8.2.2 | STY3075 and STY3076 | -
rxn05239_c0: adenosine 3',5'-bisphosphate,sulfite:oxidized-thioredoxin oxidoreductase (3'-phosphoadenosine-5'-phosphosulfate -forming) | 3-phosphoadenylylsulfate + trdrd → Adenosine 3-5-bisphosphate + H+ + Sulfite + trdox | cytosol | 1.8.4.8 | STY3074 | -